One subsystem of Path2Models BMID000000142244, a genome-scale metabolic model of Bacillus amyloliquefaciens subsp. plantarum UCMB5036: 43 reactions and 25 genes.
The model assigns no subsystems; reactions are grouped by the KEGG pathway of their KEGG reaction, so a group may be only a fragment of its pathway. Arrows are two-way because the pipeline did not curate directions.

1. Butyryl-[acyl-carrier protein]:malonyl-CoA C-acyltransferase(decarboxylating, oxoacyl- and enoyl-reducing and thioester-hydrolysing), EC 1.3.1.10
   H(+) + But-2-enoyl-[acyl-carrier protein] + NADPH ⇌ Butyryl-[acp] + NADP(+)  (intracellular)
   Genes: BAM5036_0783 or BAM5036_1073

2. butyryl-[acyl-carrier protein]:malonyl-[acyl-carrier-protein] C-acyltransferase (decarboxylating), EC 2.3.1.179, 2.3.1.180, 2.3.1.41, 2.3.1.85, 2.3.1.86
   CO(2) + 3-Oxohexanoyl-[acp] + holo-[acyl-carrier protein] ⇌ carboxyacetyl-[acyl-carrier protein] + Butyryl-[acp]  (intracellular)
   Genes: BAM5036_0528 or BAM5036_1034

3. Butyryl-[acyl-carrier protein]:malonyl-CoA C-acyltransferase(decarboxylating, oxoacyl- and enoyl-reducing), EC 1.3.1.9, 2.3.1.86
   H(+) + NADH(2-) + But-2-enoyl-[acyl-carrier protein] ⇌ Butyryl-[acp] + NAD(+)  (intracellular)
   Genes: BAM5036_1073 or BAM5036_0783

4. R07765, EC 1.3.1.93
   H(+) + NADH(2-) + (2E)-Octadecenoyl-[acp] ⇌ Octadecanoyl-[acyl-carrier protein] + NAD(+)  (intracellular)
   Genes: BAM5036_1073

5. Hexadecanoyl-[acyl-carrier protein]:malonyl-CoA C-acyltransferase(decarboxylating, oxoacyl- and enoyl-reducing), EC 1.3.1.9, 2.3.1.86
   H(+) + NADH(2-) + trans-Hexadec-2-enoyl-[acp] ⇌ NAD(+) + palmitoyl-[acyl-carrier protein]  (intracellular)
   Genes: BAM5036_1073 or BAM5036_0783

6. Hexadecanoyl-[acyl-carrier protein:malonyl-CoA C-acyltransferase(decarboxylating, oxoacyl- and enoyl-reducing and thioester-hydrolysing), EC 1.3.1.10, 2.3.1.85
   H(+) + trans-Hexadec-2-enoyl-[acp] + NADPH ⇌ NADP(+) + palmitoyl-[acyl-carrier protein]  (intracellular)
   Genes: BAM5036_0783 or BAM5036_1073

7. R07762, EC 2.3.1.179, 2.3.1.199, 2.3.1.41
   CO(2) + 3-Oxostearoyl-[acp] + holo-[acyl-carrier protein] ⇌ carboxyacetyl-[acyl-carrier protein] + palmitoyl-[acyl-carrier protein]  (intracellular)
   Genes: BAM5036_0528 or BAM5036_1034

8. Acyl-[acyl-carrier-protein]:malonyl-[acyl-carrier-protein] C-acyltransferase (decarboxylating), EC 2.3.1.179, 2.3.1.180, 2.3.1.41, 2.3.1.85, 2.3.1.86
   acetyl-[acyl-carrier protein] + carboxyacetyl-[acyl-carrier protein] ⇌ acetoacetyl-[acyl-carrier protein] + CO(2) + holo-[acyl-carrier protein]  (intracellular)
   Genes: BAM5036_0943 or BAM5036_1033 or BAM5036_0528 or BAM5036_1034

9. acetyl-CoA:[acyl-carrier-protein] S-acetyltransferase, EC 2.3.1.179, 2.3.1.180, 2.3.1.38, 2.3.1.41, 2.3.1.85, 2.3.1.86
   CoA + acetyl-[acyl-carrier protein] ⇌ acetyl-CoA(4-) + holo-[acyl-carrier protein]  (intracellular)
   Genes: BAM5036_0943 or BAM5036_1033

10. Tetradecanoyl-[acyl-carrier protein]:malonyl-[acyl-carrier-protein] C-acyltransferase (decarboxylating), EC 2.3.1.179, 2.3.1.180, 2.3.1.41, 2.3.1.85, 2.3.1.86
   CO(2) + 3-oxopalmitoyl-[acyl-carrier protein] + holo-[acyl-carrier protein] ⇌ carboxyacetyl-[acyl-carrier protein] + myristoyl-[acyl-carrier protein]  (intracellular)
   Genes: BAM5036_0528 or BAM5036_1034

11. dodecanoyl-[acyl-carrier-protein]:malonyl-[acyl-carrier-protein] C-acyltransferase (decarboxylating), EC 2.3.1.179, 2.3.1.180, 2.3.1.41, 2.3.1.85, 2.3.1.86
   CO(2) + 3-Oxotetradecanoyl-[acp] + holo-[acyl-carrier protein] ⇌ carboxyacetyl-[acyl-carrier protein] + a dodecanoyl-[acp]  (intracellular)
   Genes: BAM5036_0528 or BAM5036_1034

12. Dodecanoyl-[acyl-carrier protein]: malonyl-CoA C-acyltransferase(decarboxylating, oxoacyl- and enoyl-reducing and thioester-hydrolysing), EC 1.3.1.10, 2.3.1.85
   H(+) + trans-Dodec-2-enoyl-[acp] + NADPH ⇌ NADP(+) + a dodecanoyl-[acp]  (intracellular)
   Genes: BAM5036_0783 or BAM5036_1073

13. Dodecanoyl-[acyl-carrier protein]:malonyl-CoA C-acyltransferase(decarboxylating, oxoacyl- and enoyl-reducing), EC 1.3.1.9, 2.3.1.86
   H(+) + NADH(2-) + trans-Dodec-2-enoyl-[acp] ⇌ a dodecanoyl-[acp] + NAD(+)  (intracellular)
   Genes: BAM5036_1073 or BAM5036_0783

14. Tetradecanoyl-[acyl-carrier protein]:malonyl-CoA C-acyltransferase(decarboxylating, oxoacyl- and enoyl-reducing), EC 1.3.1.9, 2.3.1.86
   H(+) + NADH(2-) + trans-Tetradec-2-enoyl-[acp] ⇌ myristoyl-[acyl-carrier protein] + NAD(+)  (intracellular)
   Genes: BAM5036_1073 or BAM5036_0783

15. Tetradecanoyl-[acyl-carrier protein]:malonyl-CoA C-acyltransferase(decarboxylating, oxoacyl- and enoyl-reducing and thioester-hydrolysing), EC 1.3.1.10, 2.3.1.85
   H(+) + trans-Tetradec-2-enoyl-[acp] + NADPH ⇌ NADP(+) + myristoyl-[acyl-carrier protein]  (intracellular)
   Genes: BAM5036_0783 or BAM5036_1073

16. Decanoyl-[acyl-carrier protein]:malonyl-CoA C-acyltransferase(decarboxylating, oxoacyl- and enoyl-reducing and thioester-hydrolysing), EC 1.3.1.10, 2.3.1.85
   H(+) + trans-Dec-2-enoyl-[acp] + NADPH ⇌ decanoyl-[acyl-carrier protein] + NADP(+)  (intracellular)
   Genes: BAM5036_0783 or BAM5036_1073

17. Decanoyl-[acyl-carrier protein]:malonyl-[acyl-carrier-protein] C-acyltransferase (decarboxylating), EC 2.3.1.179, 2.3.1.180, 2.3.1.41, 2.3.1.85, 2.3.1.86
   CO(2) + 3-Oxododecanoyl-[acp] + holo-[acyl-carrier protein] ⇌ decanoyl-[acyl-carrier protein] + carboxyacetyl-[acyl-carrier protein]  (intracellular)
   Genes: BAM5036_0528 or BAM5036_1034

18. Decanoyl-[acyl-carrier protein]:malonyl-CoA C-acyltransferase(decarboxylating, oxoacyl- and enoyl-reducing), EC 1.3.1.9, 2.3.1.86
   H(+) + NADH(2-) + trans-Dec-2-enoyl-[acp] ⇌ decanoyl-[acyl-carrier protein] + NAD(+)  (intracellular)
   Genes: BAM5036_1073 or BAM5036_0783

19. Octanoyl-[acyl-carrier protein]:malonyl-CoA C-acyltransferase(decarboxylating, oxoacyl- and enoyl-reducing), EC 1.3.1.9, 2.3.1.86
   H(+) + NADH(2-) + trans-Oct-2-enoyl-[acp] ⇌ NAD(+) + octanoyl-[acyl-carrier protein]  (intracellular)
   Genes: BAM5036_1073 or BAM5036_0783

20. Hexanoyl-[acyl-carrier protein]:malonyl-CoA C-acyltransferase(decarboxylating, oxoacyl- and enoyl-reducing), EC 1.3.1.9, 2.3.1.86
   H(+) + NADH(2-) + trans-Hex-2-enoyl-[acp] ⇌ Hexanoyl-[acp] + NAD(+)  (intracellular)
   Genes: BAM5036_1073 or BAM5036_0783

21. Hexanoyl-[acyl-carrier protein]:oxoacyl- and enoyl-reducing and thioester-hydrolysing), EC 1.3.1.10, 2.3.1.85
   H(+) + trans-Hex-2-enoyl-[acp] + NADPH ⇌ Hexanoyl-[acp] + NADP(+)  (intracellular)
   Genes: BAM5036_0783 or BAM5036_1073

22. hexanoyl-[acyl-carrier protein]:malonyl-[acyl-carrier-protein] C-acyltransferase (decarboxylating), EC 2.3.1.179, 2.3.1.180, 2.3.1.41, 2.3.1.85, 2.3.1.86
   CO(2) + 3-Oxooctanoyl-[acp] + holo-[acyl-carrier protein] ⇌ carboxyacetyl-[acyl-carrier protein] + Hexanoyl-[acp]  (intracellular)
   Genes: BAM5036_0528 or BAM5036_1034

23. Octanoyl-[acyl-carrier protein]:malonyl-[acyl-carrier-protein] C-acyltransferase (decarboxylating), EC 2.3.1.179, 2.3.1.180, 2.3.1.41, 2.3.1.85, 2.3.1.86
   CO(2) + 3-Oxodecanoyl-[acp] + holo-[acyl-carrier protein] ⇌ carboxyacetyl-[acyl-carrier protein] + octanoyl-[acyl-carrier protein]  (intracellular)
   Genes: BAM5036_0528 or BAM5036_1034

24. Malonyl-CoA:[acyl-carrier-protein] S-malonyltransferase, EC 2.3.1.0, 2.3.1.39, 2.3.1.85, 2.3.1.86
   CoA + carboxyacetyl-[acyl-carrier protein] ⇌ malonyl-CoA(5-) + holo-[acyl-carrier protein]  (intracellular)
   Genes: BAM5036_1509 or BAM5036_1756

25. Acetyl-CoA:carbon-dioxide ligase (ADP-forming), EC 6.4.1.2
   H(+) + malonyl-CoA(5-) + ADP + phosphate ⇌ acetyl-CoA(4-) + ATP + bicarbonate  (intracellular)
   Genes: BAM5036_1773 or BAM5036_1774 or BAM5036_2189 or BAM5036_2190 or BAM5036_2566 or BAM5036_2567

26. Octanoyl-[acyl-carrier protein]:malonyl-CoA C-acyltransferase(decarboxylating, oxoacyl- and enoyl-reducing and thioester-hydrolysing), EC 1.3.1.10, 2.3.1.85
   H(+) + trans-Oct-2-enoyl-[acp] + NADPH ⇌ NADP(+) + octanoyl-[acyl-carrier protein]  (intracellular)
   Genes: BAM5036_0783 or BAM5036_1073

27. R07763, EC 1.1.1.100
   H(+) + 3-Oxostearoyl-[acp] + NADPH ⇌ 3-Hydroxyoctadecanoyl-[acp] + NADP(+)  (intracellular)
   Genes: BAM5036_1510 or BAM5036_1609 or BAM5036_1802 or BAM5036_2128 or BAM5036_2577 or BAM5036_3000 or BAM5036_3417

28. R07764, EC 4.2.1.134
   H2O + (2E)-Octadecenoyl-[acp] ⇌ 3-Hydroxyoctadecanoyl-[acp]  (intracellular)
   Genes: BAM5036_0385 or BAM5036_3285

29. (3R)-3-Hydroxypalmitoyl-[acyl-carrier-protein]:NADP+ oxidoreductase, EC 1.1.1.100, 2.3.1.85, 2.3.1.86
   H(+) + 3-oxopalmitoyl-[acyl-carrier protein] + NADPH ⇌ (3R)-3-Hydroxypalmitoyl-[acyl-carrier protein] + NADP(+)  (intracellular)
   Genes: BAM5036_1510 or BAM5036_1609 or BAM5036_1802 or BAM5036_2128 or BAM5036_2577 or BAM5036_3000 or BAM5036_3417

30. (3R)-3-Hydroxypalmitoyl-[acyl-carrier-protein] hydro-lyase, EC 2.3.1.85, 2.3.1.86, 4.2.1.59, 4.2.1.61
   H2O + trans-Hexadec-2-enoyl-[acp] ⇌ (3R)-3-Hydroxypalmitoyl-[acyl-carrier protein]  (intracellular)
   Genes: BAM5036_0385 or BAM5036_3285

31. (3R)-3-Hydroxytetradecanoyl-[acyl-carrier-protein]:NADP+ oxidoreductase, EC 1.1.1.100, 2.3.1.85, 2.3.1.86
   H(+) + 3-Oxotetradecanoyl-[acp] + NADPH ⇌ (3R)-3-Hydroxytetradecanoyl-[acyl-carrier protein] + NADP(+)  (intracellular)
   Genes: BAM5036_1510 or BAM5036_1609 or BAM5036_1802 or BAM5036_2128 or BAM5036_2577 or BAM5036_3000 or BAM5036_3417

32. (3R)-3-Hydroxypalmitoyl-[acyl-carrier-protein] hydro-lyase, EC 2.3.1.85, 2.3.1.86, 4.2.1.59, 4.2.1.61
   H2O + trans-Tetradec-2-enoyl-[acp] ⇌ (3R)-3-Hydroxytetradecanoyl-[acyl-carrier protein]  (intracellular)
   Genes: BAM5036_0385 or BAM5036_3285

33. (3R)-3-Hydroxydodecanoyl-[acyl-carrier-protein]:NADP+ oxidoreductase, EC 1.1.1.100, 2.3.1.85, 2.3.1.86
   H(+) + 3-Oxododecanoyl-[acp] + NADPH ⇌ (R)-3-Hydroxydodecanoyl-[acp] + NADP(+)  (intracellular)
   Genes: BAM5036_1510 or BAM5036_1609 or BAM5036_1802 or BAM5036_2128 or BAM5036_2577 or BAM5036_3000 or BAM5036_3417

34. (3R)-3-Hydroxybutanoyl-[acyl-carrier-protein] hydro-lyase, EC 2.3.1.85, 2.3.1.86, 4.2.1.58, 4.2.1.59, 4.2.1.60, 4.2.1.61
   H2O + trans-Dodec-2-enoyl-[acp] ⇌ (R)-3-Hydroxydodecanoyl-[acp]  (intracellular)
   Genes: BAM5036_0385 or BAM5036_3285

35. (3R)-3-Hydroxydecanoyl-[acyl-carrier-protein]:NADP+ oxidoreductase, EC 1.1.1.100, 2.3.1.85, 2.3.1.86
   H(+) + 3-Oxodecanoyl-[acp] + NADPH ⇌ (3R)-3-Hydroxydecanoyl-[acyl-carrier protein] + NADP(+)  (intracellular)
   Genes: BAM5036_1510 or BAM5036_1609 or BAM5036_1802 or BAM5036_2128 or BAM5036_2577 or BAM5036_3000 or BAM5036_3417

36. (3R)-3-Hydroxybutanoyl-[acyl-carrier-protein] hydro-lyase, EC 2.3.1.85, 2.3.1.86, 4.2.1.58, 4.2.1.59, 4.2.1.60, 4.2.1.61
   H2O + trans-Dec-2-enoyl-[acp] ⇌ (3R)-3-Hydroxydecanoyl-[acyl-carrier protein]  (intracellular)
   Genes: BAM5036_0385 or BAM5036_3285

37. (3R)-3-Hydroxyoctanoyl-[acyl-carrier-protein]:NADP+ oxidoreductase, EC 1.1.1.100, 2.3.1.85, 2.3.1.86
   H(+) + 3-Oxooctanoyl-[acp] + NADPH ⇌ (3R)-3-Hydroxyoctanoyl-[acyl-carrier protein] + NADP(+)  (intracellular)
   Genes: BAM5036_1510 or BAM5036_1609 or BAM5036_1802 or BAM5036_2128 or BAM5036_2577 or BAM5036_3000 or BAM5036_3417

38. (3R)-3-Hydroxybutanoyl-[acyl-carrier-protein] hydro-lyase, EC 2.3.1.85, 2.3.1.86, 4.2.1.58, 4.2.1.59, 4.2.1.61
   H2O + trans-Oct-2-enoyl-[acp] ⇌ (3R)-3-Hydroxyoctanoyl-[acyl-carrier protein]  (intracellular)
   Genes: BAM5036_0385 or BAM5036_3285

39. (3R)-3-Hydroxyhexanoyl-[acyl-carrier-protein]:NADP+ oxidoreductase, EC 1.1.1.100, 2.3.1.85, 2.3.1.86
   H(+) + 3-Oxohexanoyl-[acp] + NADPH ⇌ (R)-3-Hydroxyhexanoyl-[acp] + NADP(+)  (intracellular)
   Genes: BAM5036_1510 or BAM5036_1609 or BAM5036_1802 or BAM5036_2128 or BAM5036_2577 or BAM5036_3000 or BAM5036_3417

40. (3R)-3-Hydroxybutanoyl-[acyl-carrier-protein] hydro-lyase, EC 2.3.1.85, 2.3.1.86, 4.2.1.58, 4.2.1.59
   H2O + trans-Hex-2-enoyl-[acp] ⇌ (R)-3-Hydroxyhexanoyl-[acp]  (intracellular)
   Genes: BAM5036_0385 or BAM5036_3285

41. (3R)-3-Hydroxybutanoyl-[acyl-carrier protein]:NADP+ oxidoreductase, EC 1.1.1.100, 2.3.1.85, 2.3.1.86
   H(+) + acetoacetyl-[acyl-carrier protein] + NADPH ⇌ NADP(+) + (3R)-3-Hydroxybutanoyl-[acyl-carrier protein]  (intracellular)
   Genes: BAM5036_1510 or BAM5036_1609 or BAM5036_1802 or BAM5036_2128 or BAM5036_2577 or BAM5036_3000 or BAM5036_3417

42. (3R)-3-Hydroxybutanoyl-[acyl-carrier-protein] hydro-lyase, EC 4.2.1.58, 4.2.1.59
   H2O + But-2-enoyl-[acyl-carrier protein] ⇌ (3R)-3-Hydroxybutanoyl-[acyl-carrier protein]  (intracellular)
   Genes: BAM5036_0385 or BAM5036_3285

43. Palmitate:CoA ligase (AMP-forming), EC 6.2.1.12, 6.2.1.3
   diphosphate(3-) + AMP + palmitoyl-CoA ⇌ palmitate + CoA + ATP  (intracellular)
   Genes: BAM5036_0950 or BAM5036_2502

Genes: BAM5036_0783, BAM5036_1073, BAM5036_0385, BAM5036_3285, BAM5036_0528, BAM5036_1034, BAM5036_1510, BAM5036_1609, BAM5036_1802, BAM5036_2128, BAM5036_2577, BAM5036_3000, BAM5036_3417, BAM5036_0943, BAM5036_1033, BAM5036_1509, BAM5036_1756, BAM5036_0950, BAM5036_2502, BAM5036_1773, BAM5036_1774, BAM5036_2189, BAM5036_2190, BAM5036_2566, BAM5036_2567

Subsystem: Fatty acid biosynthesis